Organism: Homo sapiens
Category: Metabolic

Summary:
A triglyceride (TG, triacylglycerol, TAG, or triacylglyceride) is an ester derived from glycerol and three fatty acids. Triglycerides are the main constituents of body fat in humans and other animals, as well as vegetable fat. They are also present in the blood to enable the bidirectional transference of adipose fat and blood glucose from the liver, and are a major component of human skin oils. (Wikipedia) De novo biosynthesis of triglycerides is also known as the phosphatidic acid pathway, and it is mainly associated with the liver and adipose tissue. All membrane-localized enzymes are coloured dark green in the image. First, dihydroxyacetone phosphate (or glycerone phosphate) from glycolysis is used by the cytosolic enzyme glycerol-3-phosphate dehydrogenase [NAD(+)] to synthesize sn-glycerol 3-phosphate. Second, the mitochondrial outer membrane enzyme glycerol-3-phosphate acyltransferase esterifies an acyl-group to the sn-1 position of sn-glycerol 3-phosphate to form 1-acyl-sn-glycerol 3-phosphate (lysophosphatidic acid or LPA). The next three steps are localized to the endoplasmic reticulum membrane. The enzyme 1-acyl-sn-glycerol-3-phosphate acyltransferase converts LPA into phosphatidic acid (1,2-diacyl-sn-glycerol 3-phosphate) by esterifying an acyl-group to the sn-2 position of the glycerol backbone. Next, magnesium-dependent phosphatidate phosphatase catalyzes the conversion of phosphatidic acid into diacylglycerol. Last, the enzyme diacylglycerol O-acyltransferase synthesizes triacylglycerol from diacylglycerol and a fatty acyl-CoA.

Reactions:
1. NADH + Dihydroxyacetone phosphate + Hydrogen Ion => NAD + Glycerol 3-phosphate; enzyme: Glycerol-3-phosphate dehydrogenase [NAD(+)], cytoplasmic (GPD1)
2. Stearoyl-CoA + Glycerol 3-phosphate => Coenzyme A + LPA(18:0/0:0); enzyme: Glycerol-3-phosphate acyltransferase 1, mitochondrial (GPAM)
3. LPA(18:0/0:0) + cis-Vaccenoyl-CoA => Coenzyme A + PA(18:0/18:1(11Z)); enzyme: 1-acyl-sn-glycerol-3-phosphate acyltransferase alpha (AGPAT1)
4. Water + PA(18:0/18:1(11Z)) => DG(18:0/18:1(11Z)/0:0) + Phosphate; enzyme: Phosphatidate phosphatase LPIN1 (LPIN1)
5. DG(18:0/18:1(11Z)/0:0) + Meadoyl-CoA => Coenzyme A + TG(18:0/18:1(11Z)/20:3(5Z,8Z,11Z)); enzyme: Diacylglycerol O-acyltransferase 1 (DGAT1)

Linked pathways:
Glycolysis via Dihydroxyacetone phosphate

Proteins:
Glycerol-3-phosphate acyltransferase 1, mitochondrial (GPAM, Q9HCL2); Glycerol-3-phosphate dehydrogenase [NAD(+)], cytoplasmic (GPD1, P21695); 1-acyl-sn-glycerol-3-phosphate acyltransferase alpha (AGPAT1, Q99943); Diacylglycerol O-acyltransferase 1 (DGAT1, O75907); Phosphatidate phosphatase LPIN1 (LPIN1, Q14693)

Metabolites:
Coenzyme A; DG(18:0/18:1(11Z)/0:0); Dihydroxyacetone phosphate; Glycerol 3-phosphate; Hydrogen Ion; LPA(18:0/0:0); Meadoyl-CoA; NAD; NADH; PA(18:0/18:1(11Z)); Phosphate; Stearoyl-CoA; TG(18:0/18:1(11Z)/20:3(5Z,8Z,11Z)); Water; cis-Vaccenoyl-CoA

References:
PMID 18238778, PMID 21873652, PMID 16214399, PMID 8944226, PMID 24549054, PMID 7772607, PMID 14702039, PMID 17974005

Pathway: De Novo Triacylglycerol Biosynthesis TG(18:0/18:1(11Z)/20:3(5Z,8Z,11Z)) (SMP0018452, PW019327)